L_lactis_NZ9000 (DriesClose/Validation-PaRMMoSaHN): partial TCA cycle (obligate autotrophs)
Organism: an organism or community that the file does not name
22 reactions and 4 genes.

1. acetyl-CoA:oxaloacetate C-acetyltransferase (thioester-hydrolysing), EC 2.3.3.3, 2.3.3.16, 2.3.3.1, 4.1.3.7
   H2O + Acetyl-CoA + Oxaloacetate -> H+ + CoA + Citrate  (cytosol)
   Genes: KDHFCO_03375

2. citrate hydroxymutase, EC 4.2.1.3, 4.2.1.4
   Citrate <-> Isocitrate  (cytosol)
   Genes: KDHFCO_03380

3. Isocitrate:NADP+ oxidoreductase (decarboxylating), EC 1.1.1.42
   NADP + Isocitrate -> CO2 + 2-Oxoglutarate + NADPH  (cytosol)
   Genes: KDHFCO_03385

4. Isocitrate:NADP+ oxidoreductase (decarboxylating), EC 1.1.1.42
   NADP + Isocitrate <-> H+ + NADPH + Oxalosuccinate  (cytosol)
   Genes: KDHFCO_03385

5. oxalosuccinate carboxy-lyase (2-oxoglutarate-forming), EC 1.1.1.42
   H+ + Oxalosuccinate -> CO2 + 2-Oxoglutarate  (cytosol)
   Genes: KDHFCO_03385

6. Isocitrate:NADP+ oxidoreductase, EC 1.1.1.42
   NADP + D-threo-Isocitric acid <-> H+ + NADPH + Oxalosuccinate  (cytosol)
   Genes: KDHFCO_03385

7. Isocitrate:NADP+ oxidoreductase, EC 1.1.1.42
   NADP + D-erythro-Isocitric acid <-> H+ + NADPH + Oxalosuccinate  (cytosol)
   Genes: KDHFCO_03385

8. isocitrate hydro-lyase (cis-aconitate-forming), EC 4.2.1.3, 4.2.1.4
   Isocitrate <-> H2O + cis-Aconitate  (cytosol)
   Genes: KDHFCO_03380

9. citrate hydro-lyase (cis-aconitate-forming), EC 4.2.1.3, 4.2.1.4
   Citrate <-> H2O + cis-Aconitate  (cytosol)
   Genes: KDHFCO_03380

10. isocitrate hydro-lyase (cis-aconitate-forming), EC 4.2.1.3, 4.2.1.4
   D-threo-Isocitric acid <-> H2O + cis-Aconitate  (cytosol)
   Genes: KDHFCO_03380

11. isocitrate hydro-lyase (cis-aconitate-forming), EC 4.2.1.3, 4.2.1.4
   D-erythro-Isocitric acid <-> H2O + cis-Aconitate  (cytosol)
   Genes: KDHFCO_03380

12. citrate hydroxymutase, EC 4.2.1.3, 4.2.1.4
   Citrate <-> D-threo-Isocitric acid  (cytosol)
   Genes: KDHFCO_03380

13. Isocitrate:NADP+ oxidoreductase (decarboxylating), EC 1.1.1.42
   NADP + D-threo-Isocitric acid -> CO2 + 2-Oxoglutarate + NADPH  (cytosol)
   Genes: KDHFCO_03385

14. citrate hydroxymutase, EC 4.2.1.3, 4.2.1.4
   Citrate <-> D-erythro-Isocitric acid  (cytosol)
   Genes: KDHFCO_03380

15. Isocitrate:NADP+ oxidoreductase (decarboxylating), EC 1.1.1.42
   NADP + D-erythro-Isocitric acid -> CO2 + 2-Oxoglutarate + NADPH  (cytosol)
   Genes: KDHFCO_03385

16. (S)-malate hydro-lyase (fumarate-forming), EC 4.2.1.2
   L-Malate <-> H2O + Fumarate  (cytosol)

17. fumarate reductase, EC 1.3.5.1
   Fumarate + Menaquinol 8 -> Succinate + Menaquinone 8  (cytosol)
   Genes: KDHFCO_02040

18. fumarate reductase complex (i.e. FRD, involved in anaerobic respiration, repressed in aerobic respiration), EC 1.3.5.1
   Succinate + Ubiquinone-8 -> Fumarate + Ubiquinol-8  (cytosol)

19. fumarate reductase, EC 1.3.5.1
   Fumarate + 2-Demethylmenaquinol 8 -> Succinate + 2-Demethylmenaquinone 8  (cytosol)
   Genes: KDHFCO_02040

20. Succinic dehydrogenase, EC 1.3.5.1
   Succinate + Ubiquinone-6 -> Fumarate + Ubiquinol-6  (cytosol)

21. succinate dehydrogenase (menaquinol 7:0 proton), EC 1.3.5.1
   Fumarate [cytosol] + mql7 [extracellular space] <-> Succinate [cytosol] + Menaquinone 7 [extracellular space]
   Genes: KDHFCO_02040

22. succinate dehydrogenase (methylmenaquinol 7: 0proton), EC 1.3.5.1
   Fumarate [cytosol] + methymenaquinol 7 [extracellular space] -> Succinate [cytosol] + methylmenaquinone 7 [extracellular space]
   Genes: KDHFCO_02040